ecYeast9-integrated (HanhanXioyoge/ECOMAP): Reactions with no subsystem (part 13 of 25)
Organism: Saccharomyces cerevisiae S288C
4923 reactions and 883 genes.

- oleoyl-CoA + 1-acyl-sn-glycerol 3-phosphate (16:0) → CoA + phosphatidate (1-16:0, 2-18:1) in the endoplasmic reticulum membrane. 1-acyl-sn-glycerol-3-phosphate acyltransferase (1-16:0, 2-18:1), ER membrane (EC 2.3.1.23, 2.3.1.51), encoded by ALE1 [YOR175C].
- 2 H+ + palmitoyl-CoA + glycerol 3-phosphate → CoA + 1-acyl-sn-glycerol 3-phosphate (16:0) in the endoplasmic reticulum membrane. glycerol-3-phosphate acyltransferase (16:0), ER membrane (EC 2.3.1.15, 2.3.1.42), encoded by GPT2 [YKR067W].
- 2 H+ + palmitoyl-CoA + dihydroxyacetone phosphate → CoA + acylglycerone phosphate (16:0) in the endoplasmic reticulum membrane. dihydroxyacetone phosphate acyltransferase (16:0), ER membrane (EC 2.3.1.15, 2.3.1.42), encoded by SCT1 [YBL011W].
- H+ + NADPH + acylglycerone phosphate (16:0) → NADP(+) + 1-acyl-sn-glycerol 3-phosphate (16:0) in the endoplasmic reticulum membrane. acyl dhap reductase (16:0), ER membrane (EC 1.1.1.101), encoded by AYR1 [YIL124W].
- 2 H+ + palmitoyl-CoA + dihydroxyacetone phosphate → CoA + acylglycerone phosphate (16:0) in the endoplasmic reticulum membrane. dihydroxyacetone phosphate acyltransferase (16:0), ER membrane (EC 2.3.1.15, 2.3.1.42), encoded by GPT2 [YKR067W].
- diglyceride (1-18:1, 2-18:1) + phosphatidylcholine (1-16:1, 2-16:1) → triglyceride (1-18:1, 2-18:1, 3-16:1) + 1-acylglycerophosphocholine (16:1) in the endoplasmic reticulum membrane. PC (1-16:1, 2-16:1) diacylglycerol (1-18:1, 2-18:1) acyltransferase, ER membrane (EC 2.3.1.158), encoded by LRO1 [YNR008W].
- H2O + 1-acylglycerophosphocholine (16:1) → H+ + palmitoleate + sn-glycero-3-phosphocholine in the endoplasmic reticulum membrane. LPC phospholipase B (16:1), ER membrane (EC 3.1.1.5), encoded by NTE1 [YML059C].
- diglyceride (1-18:1, 2-18:1) + phosphatidylcholine (1-18:0, 2-16:1) → triglyceride (1-18:1, 2-18:1, 3-16:1) + 1-acylglycerophosphocholine (18:0) in the endoplasmic reticulum membrane. PC (1-18:0, 2-16:1) diacylglycerol (1-18:1, 2-18:1) acyltransferase, ER membrane (EC 2.3.1.158), encoded by LRO1 [YNR008W].
- H2O + 1-acylglycerophosphocholine (18:0) → H+ + stearate + sn-glycero-3-phosphocholine in the endoplasmic reticulum membrane. LPC phospholipase B (18:0), ER membrane (EC 3.1.1.5), encoded by NTE1 [YML059C].
- diglyceride (1-18:1, 2-18:1) + phosphatidylcholine (1-18:1, 2-16:1) → triglyceride (1-18:1, 2-18:1, 3-16:1) + 1-acylglycerophosphocholine (18:1) in the endoplasmic reticulum membrane. PC (1-18:1, 2-16:1) diacylglycerol (1-18:1, 2-18:1) acyltransferase, ER membrane (EC 2.3.1.158), encoded by LRO1 [YNR008W].
- H2O + 1-acylglycerophosphocholine (18:1) → H+ + oleate + sn-glycero-3-phosphocholine in the endoplasmic reticulum membrane. LPC phospholipase B (18:1), ER membrane (EC 3.1.1.5), encoded by NTE1 [YML059C].
- diglyceride (1-18:1, 2-18:1) + phosphatidylcholine (1-16:0, 2-18:1) → triglyceride (1-18:1, 2-18:1, 3-18:1) + 1-acylglycerophosphocholine (16:0) in the endoplasmic reticulum membrane. PC (1-16:0, 2-18:1) diacylglycerol (1-18:1, 2-18:1) acyltransferase, ER membrane (EC 2.3.1.158), encoded by LRO1 [YNR008W].
- diglyceride (1-18:1, 2-18:1) + phosphatidylcholine (1-16:1, 2-18:1) → triglyceride (1-18:1, 2-18:1, 3-18:1) + 1-acylglycerophosphocholine (16:1) in the endoplasmic reticulum membrane. PC (1-16:1, 2-18:1) diacylglycerol (1-18:1, 2-18:1) acyltransferase, ER membrane (EC 2.3.1.158), encoded by LRO1 [YNR008W].
- diglyceride (1-18:1, 2-18:1) + phosphatidylcholine (1-18:0, 2-18:1) → triglyceride (1-18:1, 2-18:1, 3-18:1) + 1-acylglycerophosphocholine (18:0) in the endoplasmic reticulum membrane. PC (1-18:0, 2-18:1) diacylglycerol (1-18:1, 2-18:1) acyltransferase, ER membrane (EC 2.3.1.158), encoded by LRO1 [YNR008W].
- diglyceride (1-18:1, 2-18:1) + phosphatidylcholine (1-18:1, 2-18:1) → triglyceride (1-18:1, 2-18:1, 3-18:1) + 1-acylglycerophosphocholine (18:1) in the endoplasmic reticulum membrane. PC (1-18:1, 2-18:1) diacylglycerol (1-18:1, 2-18:1) acyltransferase, ER membrane (EC 2.3.1.158), encoded by LRO1 [YNR008W].
- diglyceride (1-18:1, 2-16:1) + phosphatidylcholine (1-18:1, 2-18:1) → triglyceride (1-18:1, 2-16:1, 3-18:1) + 1-acylglycerophosphocholine (18:1) in the endoplasmic reticulum membrane. PC (1-18:1, 2-18:1) diacylglycerol (1-18:1, 2-16:1) acyltransferase, ER membrane (EC 2.3.1.158), encoded by LRO1 [YNR008W].
- diglyceride (1-16:0, 2-18:1) + phosphatidylcholine (1-18:1, 2-18:1) → triglyceride (1-16:0, 2-18:1, 3-18:1) + 1-acylglycerophosphocholine (18:1) in the endoplasmic reticulum membrane. PC (1-18:1, 2-18:1) diacylglycerol (1-16:0, 2-18:1) acyltransferase, ER membrane (EC 2.3.1.158), encoded by LRO1 [YNR008W].
- diglyceride (1-16:1, 2-18:1) + phosphatidylcholine (1-18:1, 2-18:1) → triglyceride (1-16:1, 2-18:1, 3-18:1) + 1-acylglycerophosphocholine (18:1) in the endoplasmic reticulum membrane. PC (1-18:1, 2-18:1) diacylglycerol (1-16:1, 2-18:1) acyltransferase, ER membrane (EC 2.3.1.158), encoded by LRO1 [YNR008W].
- diglyceride (1-18:0, 2-18:1) + phosphatidylcholine (1-18:1, 2-18:1) → triglyceride (1-18:0, 2-18:1, 3-18:1) + 1-acylglycerophosphocholine (18:1) in the endoplasmic reticulum membrane. PC (1-18:1, 2-18:1) diacylglycerol (1-18:0, 2-18:1) acyltransferase, ER membrane (EC 2.3.1.158), encoded by LRO1 [YNR008W].
- H2O + phosphatidylcholine (1-18:1, 2-18:1) → H+ + oleate + 1-acylglycerophosphocholine (18:1) in the endoplasmic reticulum membrane. PC phospholipase B (1-18:1, 2-18:1), ER membrane (EC 3.1.1.5), encoded by NTE1 [YML059C].
- diglyceride (1-18:1, 2-16:1) + phosphatidylcholine (1-18:0, 2-18:1) → triglyceride (1-18:1, 2-16:1, 3-18:1) + 1-acylglycerophosphocholine (18:0) in the endoplasmic reticulum membrane. PC (1-18:0, 2-18:1) diacylglycerol (1-18:1, 2-16:1) acyltransferase, ER membrane (EC 2.3.1.158), encoded by LRO1 [YNR008W].
- diglyceride (1-16:0, 2-18:1) + phosphatidylcholine (1-18:0, 2-18:1) → triglyceride (1-16:0, 2-18:1, 3-18:1) + 1-acylglycerophosphocholine (18:0) in the endoplasmic reticulum membrane. PC (1-18:0, 2-18:1) diacylglycerol (1-16:0, 2-18:1) acyltransferase, ER membrane (EC 2.3.1.158), encoded by LRO1 [YNR008W].
- diglyceride (1-16:1, 2-18:1) + phosphatidylcholine (1-18:0, 2-18:1) → triglyceride (1-16:1, 2-18:1, 3-18:1) + 1-acylglycerophosphocholine (18:0) in the endoplasmic reticulum membrane. PC (1-18:0, 2-18:1) diacylglycerol (1-16:1, 2-18:1) acyltransferase, ER membrane (EC 2.3.1.158), encoded by LRO1 [YNR008W].
- diglyceride (1-18:0, 2-18:1) + phosphatidylcholine (1-18:0, 2-18:1) → triglyceride (1-18:0, 2-18:1, 3-18:1) + 1-acylglycerophosphocholine (18:0) in the endoplasmic reticulum membrane. PC (1-18:0, 2-18:1) diacylglycerol (1-18:0, 2-18:1) acyltransferase, ER membrane (EC 2.3.1.158), encoded by LRO1 [YNR008W].
- H2O + phosphatidylcholine (1-18:0, 2-18:1) → H+ + oleate + 1-acylglycerophosphocholine (18:0) in the endoplasmic reticulum membrane. PC phospholipase B (1-18:0, 2-18:1), ER membrane (EC 3.1.1.5), encoded by NTE1 [YML059C].
- diglyceride (1-18:1, 2-16:1) + phosphatidylcholine (1-16:1, 2-18:1) → triglyceride (1-18:1, 2-16:1, 3-18:1) + 1-acylglycerophosphocholine (16:1) in the endoplasmic reticulum membrane. PC (1-16:1, 2-18:1) diacylglycerol (1-18:1, 2-16:1) acyltransferase, ER membrane (EC 2.3.1.158), encoded by LRO1 [YNR008W].
- diglyceride (1-16:0, 2-18:1) + phosphatidylcholine (1-16:1, 2-18:1) → triglyceride (1-16:0, 2-18:1, 3-18:1) + 1-acylglycerophosphocholine (16:1) in the endoplasmic reticulum membrane. PC (1-16:1, 2-18:1) diacylglycerol (1-16:0, 2-18:1) acyltransferase, ER membrane (EC 2.3.1.158), encoded by LRO1 [YNR008W].
- diglyceride (1-16:1, 2-18:1) + phosphatidylcholine (1-16:1, 2-18:1) → triglyceride (1-16:1, 2-18:1, 3-18:1) + 1-acylglycerophosphocholine (16:1) in the endoplasmic reticulum membrane. PC (1-16:1, 2-18:1) diacylglycerol (1-16:1, 2-18:1) acyltransferase, ER membrane (EC 2.3.1.158), encoded by LRO1 [YNR008W].
- diglyceride (1-18:0, 2-18:1) + phosphatidylcholine (1-16:1, 2-18:1) → triglyceride (1-18:0, 2-18:1, 3-18:1) + 1-acylglycerophosphocholine (16:1) in the endoplasmic reticulum membrane. PC (1-16:1, 2-18:1) diacylglycerol (1-18:0, 2-18:1) acyltransferase, ER membrane (EC 2.3.1.158), encoded by LRO1 [YNR008W].
- H2O + phosphatidylcholine (1-16:1, 2-18:1) → H+ + oleate + 1-acylglycerophosphocholine (16:1) in the endoplasmic reticulum membrane. PC phospholipase B (1-16:1, 2-18:1), ER membrane (EC 3.1.1.5), encoded by NTE1 [YML059C].
- diglyceride (1-18:1, 2-16:1) + phosphatidylcholine (1-16:0, 2-18:1) → triglyceride (1-18:1, 2-16:1, 3-18:1) + 1-acylglycerophosphocholine (16:0) in the endoplasmic reticulum membrane. PC (1-16:0, 2-18:1) diacylglycerol (1-18:1, 2-16:1) acyltransferase, ER membrane (EC 2.3.1.158), encoded by LRO1 [YNR008W].
- diglyceride (1-16:0, 2-18:1) + phosphatidylcholine (1-16:0, 2-18:1) → triglyceride (1-16:0, 2-18:1, 3-18:1) + 1-acylglycerophosphocholine (16:0) in the endoplasmic reticulum membrane. PC (1-16:0, 2-18:1) diacylglycerol (1-16:0, 2-18:1) acyltransferase, ER membrane (EC 2.3.1.158), encoded by LRO1 [YNR008W].
- diglyceride (1-16:1, 2-18:1) + phosphatidylcholine (1-16:0, 2-18:1) → triglyceride (1-16:1, 2-18:1, 3-18:1) + 1-acylglycerophosphocholine (16:0) in the endoplasmic reticulum membrane. PC (1-16:0, 2-18:1) diacylglycerol (1-16:1, 2-18:1) acyltransferase, ER membrane (EC 2.3.1.158), encoded by LRO1 [YNR008W].
- diglyceride (1-18:0, 2-18:1) + phosphatidylcholine (1-16:0, 2-18:1) → triglyceride (1-18:0, 2-18:1, 3-18:1) + 1-acylglycerophosphocholine (16:0) in the endoplasmic reticulum membrane. PC (1-16:0, 2-18:1) diacylglycerol (1-18:0, 2-18:1) acyltransferase, ER membrane (EC 2.3.1.158), encoded by LRO1 [YNR008W].
- H2O + phosphatidylcholine (1-16:0, 2-18:1) → H+ + oleate + 1-acylglycerophosphocholine (16:0) in the endoplasmic reticulum membrane. PC phospholipase B (1-16:0, 2-18:1), ER membrane (EC 3.1.1.5), encoded by NTE1 [YML059C].
- diglyceride (1-18:1, 2-16:1) + phosphatidylcholine (1-18:0, 2-16:1) → triglyceride (1-18:1, 2-16:1, 3-16:1) + 1-acylglycerophosphocholine (18:0) in the endoplasmic reticulum membrane. PC (1-18:0, 2-16:1) diacylglycerol (1-18:1, 2-16:1) acyltransferase, ER membrane (EC 2.3.1.158), encoded by LRO1 [YNR008W].
- diglyceride (1-16:0, 2-18:1) + phosphatidylcholine (1-18:0, 2-16:1) → triglyceride (1-16:0, 2-18:1, 3-16:1) + 1-acylglycerophosphocholine (18:0) in the endoplasmic reticulum membrane. PC (1-18:0, 2-16:1) diacylglycerol (1-16:0, 2-18:1) acyltransferase, ER membrane (EC 2.3.1.158), encoded by LRO1 [YNR008W].
- diglyceride (1-16:1, 2-18:1) + phosphatidylcholine (1-18:0, 2-16:1) → triglyceride (1-16:1, 2-18:1, 3-16:1) + 1-acylglycerophosphocholine (18:0) in the endoplasmic reticulum membrane. PC (1-18:0, 2-16:1) diacylglycerol (1-16:1, 2-18:1) acyltransferase, ER membrane (EC 2.3.1.158), encoded by LRO1 [YNR008W].
- diglyceride (1-18:0, 2-18:1) + phosphatidylcholine (1-18:0, 2-16:1) → triglyceride (1-18:0, 2-18:1, 3-16:1) + 1-acylglycerophosphocholine (18:0) in the endoplasmic reticulum membrane. PC (1-18:0, 2-16:1) diacylglycerol (1-18:0, 2-18:1) acyltransferase, ER membrane (EC 2.3.1.158), encoded by LRO1 [YNR008W].
- H2O + phosphatidylcholine (1-18:0, 2-16:1) → H+ + palmitoleate + 1-acylglycerophosphocholine (18:0) in the endoplasmic reticulum membrane. PC phospholipase B (1-18:0, 2-16:1), ER membrane (EC 3.1.1.5), encoded by NTE1 [YML059C].
- diglyceride (1-18:1, 2-16:1) + phosphatidylcholine (1-16:1, 2-16:1) → triglyceride (1-18:1, 2-16:1, 3-16:1) + 1-acylglycerophosphocholine (16:1) in the endoplasmic reticulum membrane. PC (1-16:1, 2-16:1) diacylglycerol (1-18:1, 2-16:1) acyltransferase, ER membrane (EC 2.3.1.158), encoded by LRO1 [YNR008W].
- diglyceride (1-16:0, 2-18:1) + phosphatidylcholine (1-16:1, 2-16:1) → triglyceride (1-16:0, 2-18:1, 3-16:1) + 1-acylglycerophosphocholine (16:1) in the endoplasmic reticulum membrane. PC (1-16:1, 2-16:1) diacylglycerol (1-16:0, 2-18:1) acyltransferase, ER membrane (EC 2.3.1.158), encoded by LRO1 [YNR008W].
- diglyceride (1-16:1, 2-18:1) + phosphatidylcholine (1-16:1, 2-16:1) → triglyceride (1-16:1, 2-18:1, 3-16:1) + 1-acylglycerophosphocholine (16:1) in the endoplasmic reticulum membrane. PC (1-16:1, 2-16:1) diacylglycerol (1-16:1, 2-18:1) acyltransferase, ER membrane (EC 2.3.1.158), encoded by LRO1 [YNR008W].
- diglyceride (1-18:0, 2-18:1) + phosphatidylcholine (1-16:1, 2-16:1) → triglyceride (1-18:0, 2-18:1, 3-16:1) + 1-acylglycerophosphocholine (16:1) in the endoplasmic reticulum membrane. PC (1-16:1, 2-16:1) diacylglycerol (1-18:0, 2-18:1) acyltransferase, ER membrane (EC 2.3.1.158), encoded by LRO1 [YNR008W].
- H2O + phosphatidylcholine (1-16:1, 2-16:1) → H+ + palmitoleate + 1-acylglycerophosphocholine (16:1) in the endoplasmic reticulum membrane. PC phospholipase B (1-16:1, 2-16:1), ER membrane (EC 3.1.1.5), encoded by NTE1 [YML059C].
- diglyceride (1-18:1, 2-16:1) + phosphatidylcholine (1-18:1, 2-16:1) → triglyceride (1-18:1, 2-16:1, 3-16:1) + 1-acylglycerophosphocholine (18:1) in the endoplasmic reticulum membrane. PC (1-18:1, 2-16:1) diacylglycerol (1-18:1, 2-16:1) acyltransferase, ER membrane (EC 2.3.1.158), encoded by LRO1 [YNR008W].
- diglyceride (1-16:0, 2-18:1) + phosphatidylcholine (1-18:1, 2-16:1) → triglyceride (1-16:0, 2-18:1, 3-16:1) + 1-acylglycerophosphocholine (18:1) in the endoplasmic reticulum membrane. PC (1-18:1, 2-16:1) diacylglycerol (1-16:0, 2-18:1) acyltransferase, ER membrane (EC 2.3.1.158), encoded by LRO1 [YNR008W].
- diglyceride (1-16:1, 2-18:1) + phosphatidylcholine (1-18:1, 2-16:1) → triglyceride (1-16:1, 2-18:1, 3-16:1) + 1-acylglycerophosphocholine (18:1) in the endoplasmic reticulum membrane. PC (1-18:1, 2-16:1) diacylglycerol (1-16:1, 2-18:1) acyltransferase, ER membrane (EC 2.3.1.158), encoded by LRO1 [YNR008W].
- diglyceride (1-18:0, 2-18:1) + phosphatidylcholine (1-18:1, 2-16:1) → triglyceride (1-18:0, 2-18:1, 3-16:1) + 1-acylglycerophosphocholine (18:1) in the endoplasmic reticulum membrane. PC (1-18:1, 2-16:1) diacylglycerol (1-18:0, 2-18:1) acyltransferase, ER membrane (EC 2.3.1.158), encoded by LRO1 [YNR008W].
- H2O + phosphatidylcholine (1-18:1, 2-16:1) → H+ + palmitoleate + 1-acylglycerophosphocholine (18:1) in the endoplasmic reticulum membrane. PC phospholipase B (1-18:1, 2-16:1), ER membrane (EC 3.1.1.5), encoded by NTE1 [YML059C].
- diglyceride (1-18:1, 2-16:1) + phosphatidylcholine (1-16:0, 2-16:1) → triglyceride (1-18:1, 2-16:1, 3-16:1) + 1-acylglycerophosphocholine (16:0) in the endoplasmic reticulum membrane. PC (1-16:0, 2-16:1) diacylglycerol (1-18:1, 2-16:1) acyltransferase, ER membrane (EC 2.3.1.158), encoded by LRO1 [YNR008W].
- H2O + phosphatidylcholine (1-16:0, 2-16:1) → H+ + palmitoleate + 1-acylglycerophosphocholine (16:0) in the endoplasmic reticulum membrane. PC phospholipase B (1-16:0, 2-16:1), ER membrane (EC 3.1.1.5), encoded by NTE1 [YML059C].
- diglyceride (1-16:1, 2-16:1) + phosphatidylethanolamine (1-18:1, 2-18:1) → triglyceride (1-16:1, 2-16:1, 3-18:1) + 1-acylglycerophosphoethanolamine (18:1) in the endoplasmic reticulum membrane. PE (1-18:1, 2-18:1) diacylglycerol (1-16:1, 2-16:1) acyltransferase, ER membrane (EC 2.3.1.158), encoded by LRO1 [YNR008W].
- CDP-diacylglycerol (1-16:0, 2-16:1) + L-serine → 2 H+ + CMP + phosphatidyl-L-serine (1-16:0, 2-16:1) in the endoplasmic reticulum membrane. PS synthase (1-16:0, 2-16:1), ER membrane (EC 2.7.8.8), encoded by CHO1 [YER026C].
- CDP-diacylglycerol (1-16:0, 2-16:1) + myo-inositol → 2 H+ + CMP + 1-phosphatidyl-1D-myo-inositol (1-16:0, 2-16:1) in the endoplasmic reticulum membrane. PI synthase (1-16:0, 2-16:1), ER membrane (EC 2.7.8.11), encoded by PIS1 [YPR113W].
- CDP-diacylglycerol (1-18:1, 2-16:1) + L-serine → 2 H+ + CMP + phosphatidyl-L-serine (1-18:1, 2-16:1) in the endoplasmic reticulum membrane. PS synthase (1-18:1, 2-16:1), ER membrane (EC 2.7.8.8), encoded by CHO1 [YER026C].
- CDP-diacylglycerol (1-18:1, 2-16:1) + myo-inositol → 2 H+ + CMP + 1-phosphatidyl-1D-myo-inositol (1-18:1, 2-16:1) in the endoplasmic reticulum membrane. PI synthase (1-18:1, 2-16:1), ER membrane (EC 2.7.8.11), encoded by PIS1 [YPR113W].
- oleoyl-CoA + 1-acyl-sn-glycerol 3-phosphate (18:1) → CoA + phosphatidate (1-18:1, 2-18:1) in the endoplasmic reticulum membrane. 1-acyl-sn-glycerol-3-phosphate acyltransferase (1-18:1, 2-18:1), ER membrane (EC 2.3.1.23, 2.3.1.51), encoded by SLC1 [YDL052C].
- oleoyl-CoA + 1-acyl-sn-glycerol 3-phosphate (18:1) → CoA + phosphatidate (1-18:1, 2-18:1) in the endoplasmic reticulum membrane. 1-acyl-sn-glycerol-3-phosphate acyltransferase (1-18:1, 2-18:1), ER membrane (EC 2.3.1.23, 2.3.1.51), encoded by ALE1 [YOR175C].
- 2 H+ + oleoyl-CoA + dihydroxyacetone phosphate → CoA + acylglycerone phosphate (18:1) in the endoplasmic reticulum membrane. dihydroxyacetone phosphate acyltransferase (18:1), ER membrane (EC 2.3.1.15, 2.3.1.42), encoded by GPT2 [YKR067W].
- H+ + NADPH + acylglycerone phosphate (18:1) → NADP(+) + 1-acyl-sn-glycerol 3-phosphate (18:1) in the endoplasmic reticulum membrane. acyl dhap reductase (18:1), ER membrane (EC 1.1.1.101), encoded by AYR1 [YIL124W].
- H2O + 1-phosphatidyl-1D-myo-inositol 3-phosphate (1-18:1, 2-16:1) → 2 H+ + phosphate + 1-phosphatidyl-1D-myo-inositol (1-18:1, 2-16:1) in the endoplasmic reticulum membrane. PI 3-P phosphatase (1-18:1, 2-16:1), ER membrane (EC 3.1.3.-), encoded by SAC1 [YKL212W].
- H2O + 1-phosphatidyl-1D-myo-inositol 3-phosphate (1-16:0, 2-18:1) → 2 H+ + phosphate + 1-phosphatidyl-1D-myo-inositol (1-16:0, 2-18:1) in the endoplasmic reticulum membrane. PI 3-P phosphatase (1-16:0, 2-18:1), ER membrane (EC 3.1.3.-), encoded by SAC1 [YKL212W].
- H2O + 1-phosphatidyl-1D-myo-inositol 3-phosphate (1-16:1, 2-18:1) → 2 H+ + phosphate + 1-phosphatidyl-1D-myo-inositol (1-16:1, 2-18:1) in the endoplasmic reticulum membrane. PI 3-P phosphatase (1-16:1, 2-18:1), ER membrane (EC 3.1.3.-), encoded by SAC1 [YKL212W].
- H2O + 1-phosphatidyl-1D-myo-inositol 3-phosphate (1-18:0, 2-18:1) → 2 H+ + phosphate + 1-phosphatidyl-1D-myo-inositol (1-18:0, 2-18:1) in the endoplasmic reticulum membrane. PI 3-P phosphatase (1-18:0, 2-18:1), ER membrane (EC 3.1.3.-), encoded by SAC1 [YKL212W].
- H2O + 1-phosphatidyl-1D-myo-inositol 3-phosphate (1-18:1, 2-18:1) → 2 H+ + phosphate + 1-phosphatidyl-1D-myo-inositol (1-18:1, 2-18:1) in the endoplasmic reticulum membrane. PI 3-P phosphatase (1-18:1, 2-18:1), ER membrane (EC 3.1.3.-), encoded by SAC1 [YKL212W].
- H2O + 1-phosphatidyl-1D-myo-inositol 3-phosphate (1-16:0, 2-16:1) → phosphate + 2 H+ + 1-phosphatidyl-1D-myo-inositol (1-16:0, 2-16:1) in the Golgi membrane. PI 3-P phosphatase (1-16:0, 2-16:1), Golgi membrane (EC 3.1.3.-), encoded by SAC1 [YKL212W].
- H+ + 1-phosphatidyl-1D-myo-inositol (1-16:0, 2-16:1) + ATP → ADP + 1-phosphatidyl-1D-myo-inositol 4-phosphate (1-16:0, 2-16:1) in the Golgi membrane. phosphatidylinositol 4-kinase (1-16:0, 2-16:1), Golgi membrane (EC 2.7.1.67), encoded by FRQ1 [YDR373W] and PIK1 [YNL267W].
- H2O + 1-phosphatidyl-1D-myo-inositol 4-phosphate (1-16:0, 2-16:1) → phosphate + 2 H+ + 1-phosphatidyl-1D-myo-inositol (1-16:0, 2-16:1) in the Golgi membrane. PI 4-P phosphatase (1-16:0, 2-16:1), Golgi membrane (EC 3.1.3.-), encoded by SAC1 [YKL212W].
- H2O + 1-phosphatidyl-1D-myo-inositol 3-phosphate (1-16:1, 2-16:1) → phosphate + 2 H+ + 1-phosphatidyl-1D-myo-inositol (1-16:1, 2-16:1) in the Golgi membrane. PI 3-P phosphatase (1-16:1, 2-16:1), Golgi membrane (EC 3.1.3.-), encoded by SAC1 [YKL212W].
- H+ + ATP + 1-phosphatidyl-1D-myo-inositol (1-16:1, 2-16:1) → ADP + 1-phosphatidyl-1D-myo-inositol 4-phosphate (1-16:1, 2-16:1) in the Golgi membrane. phosphatidylinositol 4-kinase (1-16:1, 2-16:1), Golgi membrane (EC 2.7.1.67), encoded by FRQ1 [YDR373W] and PIK1 [YNL267W].
- H2O + 1-phosphatidyl-1D-myo-inositol 4-phosphate (1-16:1, 2-16:1) → phosphate + 2 H+ + 1-phosphatidyl-1D-myo-inositol (1-16:1, 2-16:1) in the Golgi membrane. PI 4-P phosphatase (1-16:1, 2-16:1), Golgi membrane (EC 3.1.3.-), encoded by SAC1 [YKL212W].
- H2O + 1-phosphatidyl-1D-myo-inositol 3-phosphate (1-18:0, 2-16:1) → phosphate + 2 H+ + 1-phosphatidyl-1D-myo-inositol (1-18:0, 2-16:1) in the Golgi membrane. PI 3-P phosphatase (1-18:0, 2-16:1), Golgi membrane (EC 3.1.3.-), encoded by SAC1 [YKL212W].
- H+ + ATP + 1-phosphatidyl-1D-myo-inositol (1-18:0, 2-16:1) → ADP + 1-phosphatidyl-1D-myo-inositol 4-phosphate (1-18:0, 2-16:1) in the Golgi membrane. phosphatidylinositol 4-kinase (1-18:0, 2-16:1), Golgi membrane (EC 2.7.1.67), encoded by FRQ1 [YDR373W] and PIK1 [YNL267W].
- H2O + 1-phosphatidyl-1D-myo-inositol 4-phosphate (1-18:0, 2-16:1) → phosphate + 2 H+ + 1-phosphatidyl-1D-myo-inositol (1-18:0, 2-16:1) in the Golgi membrane. PI 4-P phosphatase (1-18:0, 2-16:1), Golgi membrane (EC 3.1.3.-), encoded by SAC1 [YKL212W].
- H2O + 1-phosphatidyl-1D-myo-inositol 3-phosphate (1-18:1, 2-16:1) → phosphate + 2 H+ + 1-phosphatidyl-1D-myo-inositol (1-18:1, 2-16:1) in the Golgi membrane. PI 3-P phosphatase (1-18:1, 2-16:1), Golgi membrane (EC 3.1.3.-), encoded by SAC1 [YKL212W].
- H+ + ATP + 1-phosphatidyl-1D-myo-inositol (1-18:1, 2-16:1) → ADP + 1-phosphatidyl-1D-myo-inositol 4-phosphate (1-18:1, 2-16:1) in the Golgi membrane. phosphatidylinositol 4-kinase (1-18:1, 2-16:1), Golgi membrane (EC 2.7.1.67), encoded by FRQ1 [YDR373W] and PIK1 [YNL267W].
- H2O + 1-phosphatidyl-1D-myo-inositol 4-phosphate (1-18:1, 2-16:1) → phosphate + 2 H+ + 1-phosphatidyl-1D-myo-inositol (1-18:1, 2-16:1) in the Golgi membrane. PI 4-P phosphatase (1-18:1, 2-16:1), Golgi membrane (EC 3.1.3.-), encoded by SAC1 [YKL212W].
- H2O + 1-phosphatidyl-1D-myo-inositol 3-phosphate (1-16:0, 2-18:1) → phosphate + 2 H+ + 1-phosphatidyl-1D-myo-inositol (1-16:0, 2-18:1) in the Golgi membrane. PI 3-P phosphatase (1-16:0, 2-18:1), Golgi membrane (EC 3.1.3.-), encoded by SAC1 [YKL212W].
- H+ + ATP + 1-phosphatidyl-1D-myo-inositol (1-16:0, 2-18:1) → ADP + 1-phosphatidyl-1D-myo-inositol 4-phosphate (1-16:0, 2-18:1) in the Golgi membrane. phosphatidylinositol 4-kinase (1-16:0, 2-18:1), Golgi membrane (EC 2.7.1.67), encoded by FRQ1 [YDR373W] and PIK1 [YNL267W].
- H2O + 1-phosphatidyl-1D-myo-inositol 4-phosphate (1-16:0, 2-18:1) → phosphate + 2 H+ + 1-phosphatidyl-1D-myo-inositol (1-16:0, 2-18:1) in the Golgi membrane. PI 4-P phosphatase (1-16:0, 2-18:1), Golgi membrane (EC 3.1.3.-), encoded by SAC1 [YKL212W].
- H2O + 1-phosphatidyl-1D-myo-inositol 3-phosphate (1-16:1, 2-18:1) → phosphate + 2 H+ + 1-phosphatidyl-1D-myo-inositol (1-16:1, 2-18:1) in the Golgi membrane. PI 3-P phosphatase (1-16:1, 2-18:1), Golgi membrane (EC 3.1.3.-), encoded by SAC1 [YKL212W].
- H+ + ATP + 1-phosphatidyl-1D-myo-inositol (1-16:1, 2-18:1) → ADP + 1-phosphatidyl-1D-myo-inositol 4-phosphate (1-16:1, 2-18:1) in the Golgi membrane. phosphatidylinositol 4-kinase (1-16:1, 2-18:1), Golgi membrane (EC 2.7.1.67), encoded by FRQ1 [YDR373W] and PIK1 [YNL267W].
- H2O + 1-phosphatidyl-1D-myo-inositol 4-phosphate (1-16:1, 2-18:1) → phosphate + 2 H+ + 1-phosphatidyl-1D-myo-inositol (1-16:1, 2-18:1) in the Golgi membrane. PI 4-P phosphatase (1-16:1, 2-18:1), Golgi membrane (EC 3.1.3.-), encoded by SAC1 [YKL212W].
- H2O + 1-phosphatidyl-1D-myo-inositol 3-phosphate (1-18:0, 2-18:1) → phosphate + 2 H+ + 1-phosphatidyl-1D-myo-inositol (1-18:0, 2-18:1) in the Golgi membrane. PI 3-P phosphatase (1-18:0, 2-18:1), Golgi membrane (EC 3.1.3.-), encoded by SAC1 [YKL212W].
- H+ + ATP + 1-phosphatidyl-1D-myo-inositol (1-18:0, 2-18:1) → ADP + 1-phosphatidyl-1D-myo-inositol 4-phosphate (1-18:0, 2-18:1) in the Golgi membrane. phosphatidylinositol 4-kinase (1-18:0, 2-18:1), Golgi membrane (EC 2.7.1.67), encoded by FRQ1 [YDR373W] and PIK1 [YNL267W].
- H2O + 1-phosphatidyl-1D-myo-inositol 4-phosphate (1-18:0, 2-18:1) → phosphate + 2 H+ + 1-phosphatidyl-1D-myo-inositol (1-18:0, 2-18:1) in the Golgi membrane. PI 4-P phosphatase (1-18:0, 2-18:1), Golgi membrane (EC 3.1.3.-), encoded by SAC1 [YKL212W].
- H2O + 1-phosphatidyl-1D-myo-inositol 3-phosphate (1-18:1, 2-18:1) → phosphate + 2 H+ + 1-phosphatidyl-1D-myo-inositol (1-18:1, 2-18:1) in the Golgi membrane. PI 3-P phosphatase (1-18:1, 2-18:1), Golgi membrane (EC 3.1.3.-), encoded by SAC1 [YKL212W].
- H+ + ATP + 1-phosphatidyl-1D-myo-inositol (1-18:1, 2-18:1) → ADP + 1-phosphatidyl-1D-myo-inositol 4-phosphate (1-18:1, 2-18:1) in the Golgi membrane. phosphatidylinositol 4-kinase (1-18:1, 2-18:1), Golgi membrane (EC 2.7.1.67), encoded by FRQ1 [YDR373W] and PIK1 [YNL267W].
- H2O + 1-phosphatidyl-1D-myo-inositol 4-phosphate (1-18:1, 2-18:1) → phosphate + 2 H+ + 1-phosphatidyl-1D-myo-inositol (1-18:1, 2-18:1) in the Golgi membrane. PI 4-P phosphatase (1-18:1, 2-18:1), Golgi membrane (EC 3.1.3.-), encoded by SAC1 [YKL212W].
- H2O + 1-phosphatidyl-1D-myo-inositol 3,5-bisphosphate (1-16:0, 2-16:1) → 2 H+ + 1-phosphatidyl-1D-myo-inositol 3-phosphate (1-16:0, 2-16:1) + phosphate in the cell envelope. PI 3,5-P2 phosphatase (1-16:0, 2-16:1), cell envelope (EC 3.1.3.-, 3.1.3.36), encoded by INP52 [YNL106C].
- H2O + 1-phosphatidyl-1D-myo-inositol 3-phosphate (1-16:0, 2-16:1) → 2 H+ + 1-phosphatidyl-1D-myo-inositol (1-16:0, 2-16:1) + phosphate in the cell envelope. PI 3-P phosphatase (1-16:0, 2-16:1), cell envelope (EC 3.1.3.-, 3.1.3.36), encoded by INP52 [YNL106C].
- H+ + ATP + 1-phosphatidyl-1D-myo-inositol (1-16:0, 2-16:1) → ADP + 1-phosphatidyl-1D-myo-inositol 4-phosphate (1-16:0, 2-16:1) in the cell envelope. phosphatidylinositol 4-kinase (1-16:0, 2-16:1), cell envelope (EC 2.7.1.67), encoded by LSB6 [YJL100W].
- H+ + ATP + 1-phosphatidyl-1D-myo-inositol 4-phosphate (1-16:0, 2-16:1) → ADP + 1-phosphatidyl-1D-myo-inositol 4,5-bisphosphate (1-16:0, 2-16:1) in the cell envelope. PI 4-P 5-kinase (1-16:0, 2-16:1), cell envelope (EC 2.7.1.68), encoded by MSS4 [YDR208W].
- 1-phosphatidyl-1D-myo-inositol 4,5-bisphosphate (1-16:0, 2-16:1) + H2O → 2 H+ + 1-phosphatidyl-1D-myo-inositol 4-phosphate (1-16:0, 2-16:1) + phosphate in the cell envelope. PI 4,5-P2 phosphatase (1-16:0, 2-16:1), cell envelope (EC 3.1.3.-, 3.1.3.36), encoded by INP51 [YIL002C].
- 1-phosphatidyl-1D-myo-inositol 4-phosphate (1-16:0, 2-16:1) + H2O → 2 H+ + 1-phosphatidyl-1D-myo-inositol (1-16:0, 2-16:1) + phosphate in the cell envelope. PI 4-P phosphatase (1-16:0, 2-16:1), cell envelope (EC 3.1.3.-, 3.1.3.36), encoded by INP52 [YNL106C].
- H+ + ATP + 1-phosphatidyl-1D-myo-inositol (1-16:0, 2-16:1) → ADP + 1-phosphatidyl-1D-myo-inositol 4-phosphate (1-16:0, 2-16:1) in the cell envelope. phosphatidylinositol 4-kinase (1-16:0, 2-16:1), cell envelope (EC 2.7.1.67), encoded by STT4 [YLR305C].
- 1-phosphatidyl-1D-myo-inositol 4-phosphate (1-16:0, 2-16:1) + H2O → 2 H+ + 1-phosphatidyl-1D-myo-inositol (1-16:0, 2-16:1) + phosphate in the cell envelope. PI 4-P phosphatase (1-16:0, 2-16:1), cell envelope (EC 3.1.3.-, 3.1.3.36), encoded by INP53 [YOR109W].
- 1-phosphatidyl-1D-myo-inositol (1-16:0, 2-16:1) + H2O → H+ + palmitoleate + 1-acylglycerophosphoinositol (16:0) in the cell envelope. PI phospholipase B (1-16:0, 2-16:1), cell envelope (EC 3.1.1.5), encoded by PLB3 [YOL011W].
- H2O + 1-acylglycerophosphoinositol (16:0) → 2 H+ + palmitate + 1-(sn-glycero-3-phospho)-1D-myo-inositol in the cell envelope. LPI phospholipase B (16:0), cell envelope (EC 3.1.1.5), encoded by PLB3 [YOL011W].
- 1-phosphatidyl-1D-myo-inositol 4,5-bisphosphate (1-16:0, 2-16:1) + H2O → 2 H+ + 1-phosphatidyl-1D-myo-inositol 4-phosphate (1-16:0, 2-16:1) + phosphate in the cell envelope. PI 4,5-P2 phosphatase (1-16:0, 2-16:1), cell envelope (EC 3.1.3.-, 3.1.3.36), encoded by INP52 [YNL106C].
- 1-phosphatidyl-1D-myo-inositol 4,5-bisphosphate (1-16:0, 2-16:1) + H2O → 2 H+ + 1-phosphatidyl-1D-myo-inositol 4-phosphate (1-16:0, 2-16:1) + phosphate in the cell envelope. PI 4,5-P2 phosphatase (1-16:0, 2-16:1), cell envelope (EC 3.1.3.-, 3.1.3.36), encoded by INP53 [YOR109W].
- H2O + 1-phosphatidyl-1D-myo-inositol 3-phosphate (1-16:0, 2-16:1) → 2 H+ + 1-phosphatidyl-1D-myo-inositol (1-16:0, 2-16:1) + phosphate in the cell envelope. PI 3-P phosphatase (1-16:0, 2-16:1), cell envelope (EC 3.1.3.-, 3.1.3.36), encoded by INP53 [YOR109W].
- H2O + 1-phosphatidyl-1D-myo-inositol 3,5-bisphosphate (1-16:0, 2-16:1) → 2 H+ + 1-phosphatidyl-1D-myo-inositol 3-phosphate (1-16:0, 2-16:1) + phosphate in the cell envelope. PI 3,5-P2 phosphatase (1-16:0, 2-16:1), cell envelope (EC 3.1.3.-, 3.1.3.36), encoded by INP53 [YOR109W].
- H2O + 1-phosphatidyl-1D-myo-inositol 3,5-bisphosphate (1-16:1, 2-16:1) → 2 H+ + phosphate + 1-phosphatidyl-1D-myo-inositol 3-phosphate (1-16:1, 2-16:1) in the cell envelope. PI 3,5-P2 phosphatase (1-16:1, 2-16:1), cell envelope (EC 3.1.3.-, 3.1.3.36), encoded by INP52 [YNL106C].
- H2O + 1-phosphatidyl-1D-myo-inositol 3-phosphate (1-16:1, 2-16:1) → 2 H+ + 1-phosphatidyl-1D-myo-inositol (1-16:1, 2-16:1) + phosphate in the cell envelope. PI 3-P phosphatase (1-16:1, 2-16:1), cell envelope (EC 3.1.3.-, 3.1.3.36), encoded by INP52 [YNL106C].
- H+ + ATP + 1-phosphatidyl-1D-myo-inositol (1-16:1, 2-16:1) → ADP + 1-phosphatidyl-1D-myo-inositol 4-phosphate (1-16:1, 2-16:1) in the cell envelope. phosphatidylinositol 4-kinase (1-16:1, 2-16:1), cell envelope (EC 2.7.1.67), encoded by LSB6 [YJL100W].
- H+ + ATP + 1-phosphatidyl-1D-myo-inositol 4-phosphate (1-16:1, 2-16:1) → ADP + 1-phosphatidyl-1D-myo-inositol 4,5-bisphosphate (1-16:1, 2-16:1) in the cell envelope. PI 4-P 5-kinase (1-16:1, 2-16:1), cell envelope (EC 2.7.1.68), encoded by MSS4 [YDR208W].
- 1-phosphatidyl-1D-myo-inositol 4,5-bisphosphate (1-16:1, 2-16:1) + H2O → 2 H+ + 1-phosphatidyl-1D-myo-inositol 4-phosphate (1-16:1, 2-16:1) + phosphate in the cell envelope. PI 4,5-P2 phosphatase (1-16:1, 2-16:1), cell envelope (EC 3.1.3.-, 3.1.3.36), encoded by INP51 [YIL002C].
- 1-phosphatidyl-1D-myo-inositol 4-phosphate (1-16:1, 2-16:1) + H2O → 2 H+ + 1-phosphatidyl-1D-myo-inositol (1-16:1, 2-16:1) + phosphate in the cell envelope. PI 4-P phosphatase (1-16:1, 2-16:1), cell envelope (EC 3.1.3.-, 3.1.3.36), encoded by INP52 [YNL106C].
- H+ + ATP + 1-phosphatidyl-1D-myo-inositol (1-16:1, 2-16:1) → ADP + 1-phosphatidyl-1D-myo-inositol 4-phosphate (1-16:1, 2-16:1) in the cell envelope. phosphatidylinositol 4-kinase (1-16:1, 2-16:1), cell envelope (EC 2.7.1.67), encoded by STT4 [YLR305C].
- 1-phosphatidyl-1D-myo-inositol 4-phosphate (1-16:1, 2-16:1) + H2O → 2 H+ + 1-phosphatidyl-1D-myo-inositol (1-16:1, 2-16:1) + phosphate in the cell envelope. PI 4-P phosphatase (1-16:1, 2-16:1), cell envelope (EC 3.1.3.-, 3.1.3.36), encoded by INP53 [YOR109W].
- 1-phosphatidyl-1D-myo-inositol (1-16:1, 2-16:1) + H2O → H+ + palmitoleate + 1-acylglycerophosphoinositol (16:1) in the cell envelope. PI phospholipase B (1-16:1, 2-16:1), cell envelope (EC 3.1.1.5), encoded by PLB3 [YOL011W].
- H2O + 1-acylglycerophosphoinositol (16:1) → 2 H+ + palmitoleate + 1-(sn-glycero-3-phospho)-1D-myo-inositol in the cell envelope. LPI phospholipase B (16:1), cell envelope (EC 3.1.1.5), encoded by PLB3 [YOL011W].
- 1-phosphatidyl-1D-myo-inositol 4,5-bisphosphate (1-16:1, 2-16:1) + H2O → 2 H+ + 1-phosphatidyl-1D-myo-inositol 4-phosphate (1-16:1, 2-16:1) + phosphate in the cell envelope. PI 4,5-P2 phosphatase (1-16:1, 2-16:1), cell envelope (EC 3.1.3.-, 3.1.3.36), encoded by INP52 [YNL106C].
- 1-phosphatidyl-1D-myo-inositol 4,5-bisphosphate (1-16:1, 2-16:1) + H2O → 2 H+ + 1-phosphatidyl-1D-myo-inositol 4-phosphate (1-16:1, 2-16:1) + phosphate in the cell envelope. PI 4,5-P2 phosphatase (1-16:1, 2-16:1), cell envelope (EC 3.1.3.-, 3.1.3.36), encoded by INP53 [YOR109W].
- H2O + 1-phosphatidyl-1D-myo-inositol 3-phosphate (1-16:1, 2-16:1) → 2 H+ + 1-phosphatidyl-1D-myo-inositol (1-16:1, 2-16:1) + phosphate in the cell envelope. PI 3-P phosphatase (1-16:1, 2-16:1), cell envelope (EC 3.1.3.-, 3.1.3.36), encoded by INP53 [YOR109W].
- H2O + 1-phosphatidyl-1D-myo-inositol 3,5-bisphosphate (1-16:1, 2-16:1) → 2 H+ + phosphate + 1-phosphatidyl-1D-myo-inositol 3-phosphate (1-16:1, 2-16:1) in the cell envelope. PI 3,5-P2 phosphatase (1-16:1, 2-16:1), cell envelope (EC 3.1.3.-, 3.1.3.36), encoded by INP53 [YOR109W].
- H2O + 1-phosphatidyl-1D-myo-inositol 3,5-bisphosphate (1-18:0, 2-16:1) → 2 H+ + phosphate + 1-phosphatidyl-1D-myo-inositol 3-phosphate (1-18:0, 2-16:1) in the cell envelope. PI 3,5-P2 phosphatase (1-18:0, 2-16:1), cell envelope (EC 3.1.3.-, 3.1.3.36), encoded by INP52 [YNL106C].
- H2O + 1-phosphatidyl-1D-myo-inositol 3-phosphate (1-18:0, 2-16:1) → 2 H+ + 1-phosphatidyl-1D-myo-inositol (1-18:0, 2-16:1) + phosphate in the cell envelope. PI 3-P phosphatase (1-18:0, 2-16:1), cell envelope (EC 3.1.3.-, 3.1.3.36), encoded by INP52 [YNL106C].
- H+ + ATP + 1-phosphatidyl-1D-myo-inositol (1-18:0, 2-16:1) → ADP + 1-phosphatidyl-1D-myo-inositol 4-phosphate (1-18:0, 2-16:1) in the cell envelope. phosphatidylinositol 4-kinase (1-18:0, 2-16:1), cell envelope (EC 2.7.1.67), encoded by LSB6 [YJL100W].
- H+ + ATP + 1-phosphatidyl-1D-myo-inositol 4-phosphate (1-18:0, 2-16:1) → ADP + 1-phosphatidyl-1D-myo-inositol 4,5-bisphosphate (1-18:0, 2-16:1) in the cell envelope. PI 4-P 5-kinase (1-18:0, 2-16:1), cell envelope (EC 2.7.1.68), encoded by MSS4 [YDR208W].
- 1-phosphatidyl-1D-myo-inositol 4,5-bisphosphate (1-18:0, 2-16:1) + H2O → 2 H+ + 1-phosphatidyl-1D-myo-inositol 4-phosphate (1-18:0, 2-16:1) + phosphate in the cell envelope. PI 4,5-P2 phosphatase (1-18:0, 2-16:1), cell envelope (EC 3.1.3.-, 3.1.3.36), encoded by INP51 [YIL002C].
- 1-phosphatidyl-1D-myo-inositol 4-phosphate (1-18:0, 2-16:1) + H2O → 2 H+ + 1-phosphatidyl-1D-myo-inositol (1-18:0, 2-16:1) + phosphate in the cell envelope. PI 4-P phosphatase (1-18:0, 2-16:1), cell envelope (EC 3.1.3.-, 3.1.3.36), encoded by INP52 [YNL106C].
- H+ + ATP + 1-phosphatidyl-1D-myo-inositol (1-18:0, 2-16:1) → ADP + 1-phosphatidyl-1D-myo-inositol 4-phosphate (1-18:0, 2-16:1) in the cell envelope. phosphatidylinositol 4-kinase (1-18:0, 2-16:1), cell envelope (EC 2.7.1.67), encoded by STT4 [YLR305C].
- 1-phosphatidyl-1D-myo-inositol 4-phosphate (1-18:0, 2-16:1) + H2O → 2 H+ + 1-phosphatidyl-1D-myo-inositol (1-18:0, 2-16:1) + phosphate in the cell envelope. PI 4-P phosphatase (1-18:0, 2-16:1), cell envelope (EC 3.1.3.-, 3.1.3.36), encoded by INP53 [YOR109W].
- 1-phosphatidyl-1D-myo-inositol (1-18:0, 2-16:1) + H2O → H+ + palmitoleate + 1-acylglycerophosphoinositol (18:0) in the cell envelope. PI phospholipase B (1-18:0, 2-16:1), cell envelope (EC 3.1.1.5), encoded by PLB3 [YOL011W].
- H2O + 1-acylglycerophosphoinositol (18:0) → 2 H+ + stearate + 1-(sn-glycero-3-phospho)-1D-myo-inositol in the cell envelope. LPI phospholipase B (18:0), cell envelope (EC 3.1.1.5), encoded by PLB3 [YOL011W].
- 1-phosphatidyl-1D-myo-inositol 4,5-bisphosphate (1-18:0, 2-16:1) + H2O → 2 H+ + 1-phosphatidyl-1D-myo-inositol 4-phosphate (1-18:0, 2-16:1) + phosphate in the cell envelope. PI 4,5-P2 phosphatase (1-18:0, 2-16:1), cell envelope (EC 3.1.3.-, 3.1.3.36), encoded by INP52 [YNL106C].
- 1-phosphatidyl-1D-myo-inositol 4,5-bisphosphate (1-18:0, 2-16:1) + H2O → 2 H+ + 1-phosphatidyl-1D-myo-inositol 4-phosphate (1-18:0, 2-16:1) + phosphate in the cell envelope. PI 4,5-P2 phosphatase (1-18:0, 2-16:1), cell envelope (EC 3.1.3.-, 3.1.3.36), encoded by INP53 [YOR109W].
- H2O + 1-phosphatidyl-1D-myo-inositol 3-phosphate (1-18:0, 2-16:1) → 2 H+ + 1-phosphatidyl-1D-myo-inositol (1-18:0, 2-16:1) + phosphate in the cell envelope. PI 3-P phosphatase (1-18:0, 2-16:1), cell envelope (EC 3.1.3.-, 3.1.3.36), encoded by INP53 [YOR109W].
- H2O + 1-phosphatidyl-1D-myo-inositol 3,5-bisphosphate (1-18:0, 2-16:1) → 2 H+ + phosphate + 1-phosphatidyl-1D-myo-inositol 3-phosphate (1-18:0, 2-16:1) in the cell envelope. PI 3,5-P2 phosphatase (1-18:0, 2-16:1), cell envelope (EC 3.1.3.-, 3.1.3.36), encoded by INP53 [YOR109W].
- H2O + 1-phosphatidyl-1D-myo-inositol 3,5-bisphosphate (1-18:1, 2-16:1) → 2 H+ + phosphate + 1-phosphatidyl-1D-myo-inositol 3-phosphate (1-18:1, 2-16:1) in the cell envelope. PI 3,5-P2 phosphatase (1-18:1, 2-16:1), cell envelope (EC 3.1.3.-, 3.1.3.36), encoded by INP52 [YNL106C].
- H2O + 1-phosphatidyl-1D-myo-inositol 3-phosphate (1-18:1, 2-16:1) → 2 H+ + 1-phosphatidyl-1D-myo-inositol (1-18:1, 2-16:1) + phosphate in the cell envelope. PI 3-P phosphatase (1-18:1, 2-16:1), cell envelope (EC 3.1.3.-, 3.1.3.36), encoded by INP52 [YNL106C].
- H+ + ATP + 1-phosphatidyl-1D-myo-inositol (1-18:1, 2-16:1) → ADP + 1-phosphatidyl-1D-myo-inositol 4-phosphate (1-18:1, 2-16:1) in the cell envelope. phosphatidylinositol 4-kinase (1-18:1, 2-16:1), cell envelope (EC 2.7.1.67), encoded by LSB6 [YJL100W].
- H+ + ATP + 1-phosphatidyl-1D-myo-inositol 4-phosphate (1-18:1, 2-16:1) → ADP + 1-phosphatidyl-1D-myo-inositol 4,5-bisphosphate (1-18:1, 2-16:1) in the cell envelope. PI 4-P 5-kinase (1-18:1, 2-16:1), cell envelope (EC 2.7.1.68), encoded by MSS4 [YDR208W].
- 1-phosphatidyl-1D-myo-inositol 4,5-bisphosphate (1-18:1, 2-16:1) + H2O → 2 H+ + 1-phosphatidyl-1D-myo-inositol 4-phosphate (1-18:1, 2-16:1) + phosphate in the cell envelope. PI 4,5-P2 phosphatase (1-18:1, 2-16:1), cell envelope (EC 3.1.3.-, 3.1.3.36), encoded by INP51 [YIL002C].
- 1-phosphatidyl-1D-myo-inositol 4-phosphate (1-18:1, 2-16:1) + H2O → 2 H+ + 1-phosphatidyl-1D-myo-inositol (1-18:1, 2-16:1) + phosphate in the cell envelope. PI 4-P phosphatase (1-18:1, 2-16:1), cell envelope (EC 3.1.3.-, 3.1.3.36), encoded by INP52 [YNL106C].
- H+ + ATP + 1-phosphatidyl-1D-myo-inositol (1-18:1, 2-16:1) → ADP + 1-phosphatidyl-1D-myo-inositol 4-phosphate (1-18:1, 2-16:1) in the cell envelope. phosphatidylinositol 4-kinase (1-18:1, 2-16:1), cell envelope (EC 2.7.1.67), encoded by STT4 [YLR305C].
- 1-phosphatidyl-1D-myo-inositol 4-phosphate (1-18:1, 2-16:1) + H2O → 2 H+ + 1-phosphatidyl-1D-myo-inositol (1-18:1, 2-16:1) + phosphate in the cell envelope. PI 4-P phosphatase (1-18:1, 2-16:1), cell envelope (EC 3.1.3.-, 3.1.3.36), encoded by INP53 [YOR109W].